Pathway: Toluene degradation - Arthrobacter sp. PAMC 25486
KEGG pathway arm00623
Organism: Arthrobacter sp. PAMC 25486 (Prokaryotes > Bacteria > Actinomycetota > Arthrobacter)
The steps and any description are KEGG's general ones. This genome's genes are matched to them by orthology.
Class: Metabolism > Xenobiotics biodegradation and metabolism

Reactions:
  3-Cresol => 2,3-Dihydroxytoluene. 3-Cresol + Oxygen + NADPH + H+ <=> 2,3-Dihydroxytoluene + NADP+ + H2O (R03566, EC 1.14.13.7). Catalysed by phenol 2-monooxygenase (NADPH): ART_3167.
  3-Chloro-2-methyldienelactone => 3-Chloro-2-methylmaleylacetate. 3-Chloro-2-methyldienelactone + H2O <=> 3-Chloro-2-methylmaleylacetate (R09220, EC 3.1.1.45). Catalysed by carboxymethylenebutenolidase: ART_1973.
  2-Chloro-5-methyl-cis-dienelactone => 2-Chloro-5-methylmaleylacetate. 2-Chloro-5-methyl-cis-dienelactone + H2O <=> 2-Chloro-5-methylmaleylacetate (R09222, EC 3.1.1.45). Catalysed by carboxymethylenebutenolidase: ART_1973.
